Pathway: Fatty acid metabolism - Actinocatenispora thailandica
KEGG pathway atl01212
Organism: Actinocatenispora thailandica (Prokaryotes > Bacteria > Actinomycetota > Actinocatenispora)
Projected from a reference pathway through KEGG orthologs, so not all of it need apply to this organism.
Class: Pathway map

beta-Oxidation (module M00087, partly present):
(1) Palmitoyl-CoA => trans-Hexadec-2-enoyl-CoA. Palmitoyl-CoA + FAD <=> trans-Hexadec-2-enoyl-CoA + FADH2 (R01279, EC 1.3.8.7). Catalysed by acyl-CoA dehydrogenase: acd (Athai_33950).
(2) trans-Hexadec-2-enoyl-CoA <=> (S)-3-Hydroxyhexadecanoyl-CoA. (S)-3-Hydroxyhexadecanoyl-CoA <=> trans-Hexadec-2-enoyl-CoA + H2O (R04738, EC 4.2.1.17). Catalysed by enoyl-CoA hydratase: Athai_21420.
(3) (S)-3-Hydroxyhexadecanoyl-CoA <=> 3-Oxopalmitoyl-CoA. Reaction R04737. No gene is listed for this step.
(4) 3-Oxopalmitoyl-CoA <=> Tetradecanoyl-CoA + Acetyl-CoA. Tetradecanoyl-CoA + Acetyl-CoA <=> CoA + 3-Oxopalmitoyl-CoA (R03991, EC 2.3.1.16). Catalysed by acetyl-CoA acyltransferase: Athai_10010, fadA_1 (Athai_34510), fadA_3 (Athai_63130).
(5) Tetradecanoyl-CoA => trans-Tetradec-2-enoyl-CoA. Tetradecanoyl-CoA + FAD <=> trans-Tetradec-2-enoyl-CoA + FADH2 (R03990, EC 1.3.8.7). Catalysed by acyl-CoA dehydrogenase: acd.
(6) trans-Tetradec-2-enoyl-CoA <=> (S)-3-Hydroxytetradecanoyl-CoA. (S)-3-Hydroxytetradecanoyl-CoA <=> trans-Tetradec-2-enoyl-CoA + H2O (R04740, EC 4.2.1.17). Catalysed by enoyl-CoA hydratase: Athai_21420.
(7) (S)-3-Hydroxytetradecanoyl-CoA <=> 3-Oxotetradecanoyl-CoA. Reaction R04739. No gene is listed for this step.
(8) 3-Oxotetradecanoyl-CoA <=> Lauroyl-CoA + Acetyl-CoA. Lauroyl-CoA + Acetyl-CoA <=> CoA + 3-Oxotetradecanoyl-CoA (R03858, EC 2.3.1.16). Catalysed by acetyl-CoA acyltransferase: Athai_10010, fadA_1, fadA_3.
(9) Lauroyl-CoA => 2-trans-Dodecenoyl-CoA. Lauroyl-CoA + FAD <=> 2-trans-Dodecenoyl-CoA + FADH2 (R03857, EC 1.3.8.7). Catalysed by acyl-CoA dehydrogenase: acd.
(10) 2-trans-Dodecenoyl-CoA <=> (S)-3-Hydroxydodecanoyl-CoA. (S)-3-Hydroxydodecanoyl-CoA <=> 2-trans-Dodecenoyl-CoA + H2O (R04170, EC 4.2.1.17). Catalysed by enoyl-CoA hydratase: Athai_21420.
(11) (S)-3-Hydroxydodecanoyl-CoA <=> 3-Oxododecanoyl-CoA. Reaction R04741. No gene is listed for this step.
(12) 3-Oxododecanoyl-CoA <=> Decanoyl-CoA + Acetyl-CoA. Decanoyl-CoA + Acetyl-CoA <=> CoA + 3-Oxododecanoyl-CoA (R04742, EC 2.3.1.16). Catalysed by acetyl-CoA acyltransferase: Athai_10010, fadA_1, fadA_3.
(13) Decanoyl-CoA => trans-Dec-2-enoyl-CoA. Decanoyl-CoA + FAD <=> trans-Dec-2-enoyl-CoA + FADH2 (R04754, EC 1.3.8.7). Catalysed by acyl-CoA dehydrogenase: acd.
(14) trans-Dec-2-enoyl-CoA <=> (S)-Hydroxydecanoyl-CoA. (S)-Hydroxydecanoyl-CoA <=> trans-Dec-2-enoyl-CoA + H2O (R04744, EC 4.2.1.17). Catalysed by enoyl-CoA hydratase: Athai_21420.
(15) (S)-Hydroxydecanoyl-CoA <=> 3-Oxodecanoyl-CoA. Reaction R04743. No gene is listed for this step.
(16) 3-Oxodecanoyl-CoA <=> Octanoyl-CoA + Acetyl-CoA. Octanoyl-CoA + Acetyl-CoA <=> CoA + 3-Oxodecanoyl-CoA (R03778, EC 2.3.1.16). Catalysed by acetyl-CoA acyltransferase: Athai_10010, fadA_1, fadA_3.
(17) Octanoyl-CoA => trans-Oct-2-enoyl-CoA. Octanoyl-CoA + FAD <=> trans-Oct-2-enoyl-CoA + FADH2 (R03777, EC 1.3.8.7). Catalysed by acyl-CoA dehydrogenase: acd.
(18) trans-Oct-2-enoyl-CoA <=> (S)-3-Hydroxyoctanoyl-CoA. (S)-3-Hydroxyoctanoyl-CoA <=> trans-Oct-2-enoyl-CoA + H2O (R04746, EC 4.2.1.17). Catalysed by enoyl-CoA hydratase: Athai_21420.
(19) (S)-3-Hydroxyoctanoyl-CoA <=> 3-Oxooctanoyl-CoA. Reaction R04745. No gene is listed for this step.
(20) 3-Oxooctanoyl-CoA <=> Hexanoyl-CoA + Acetyl-CoA. Hexanoyl-CoA + Acetyl-CoA <=> CoA + 3-Oxooctanoyl-CoA (R04747, EC 2.3.1.16). Catalysed by acetyl-CoA acyltransferase: Athai_10010, fadA_1, fadA_3.
(21) Hexanoyl-CoA => trans-Hex-2-enoyl-CoA. Hexanoyl-CoA + FAD <=> trans-Hex-2-enoyl-CoA + FADH2 (R04751, EC 1.3.8.7). Catalysed by acyl-CoA dehydrogenase: acd.
(22) trans-Hex-2-enoyl-CoA <=> (S)-Hydroxyhexanoyl-CoA. (S)-Hydroxyhexanoyl-CoA <=> trans-Hex-2-enoyl-CoA + H2O (R04749, EC 4.2.1.17). Catalysed by enoyl-CoA hydratase: Athai_21420.
(23) (S)-Hydroxyhexanoyl-CoA <=> 3-Oxohexanoyl-CoA. Reaction R04748. No gene is listed for this step.
(24) 3-Oxohexanoyl-CoA <=> Butanoyl-CoA + Acetyl-CoA. Acetyl-CoA + Butanoyl-CoA <=> CoA + 3-Oxohexanoyl-CoA (R01177, EC 2.3.1.16, 2.3.1.9). Catalysed by acetyl-CoA C-acetyltransferase: Athai_05350, Athai_20750, atoB (Athai_40820); acetyl-CoA acyltransferase: Athai_10010, fadA_1, fadA_3.
(25) Butanoyl-CoA <=> Crotonoyl-CoA. Butanoyl-CoA + FAD <=> FADH2 + Crotonoyl-CoA (R01175, EC 1.3.8.7). Catalysed by acyl-CoA dehydrogenase: acd.
(26) Crotonoyl-CoA <=> (S)-3-Hydroxybutanoyl-CoA. (S)-3-Hydroxybutanoyl-CoA <=> Crotonoyl-CoA + H2O (R03026, EC 4.2.1.17). Catalysed by enoyl-CoA hydratase: Athai_21420.
(27) (S)-3-Hydroxybutanoyl-CoA <=> Acetoacetyl-CoA. Reaction R01975. No gene is listed for this step.
(28) Acetoacetyl-CoA <=> Acetyl-CoA. 2 Acetyl-CoA <=> CoA + Acetoacetyl-CoA (R00238, EC 2.3.1.16, 2.3.1.9). Catalysed by acetyl-CoA C-acetyltransferase: Athai_05350, Athai_20750, atoB; acetyl-CoA acyltransferase: Athai_10010, fadA_1, fadA_3.

Fatty acid biosynthesis, initiation (module M00082, partly present):
(1) Acetyl-CoA => Malonyl-CoA. ATP + Acetyl-CoA + HCO3- <=> ADP + Orthophosphate + Malonyl-CoA (R00742, EC 6.4.1.2). Catalysed by acetyl-CoA carboxylase, biotin carboxylase subunit: Athai_63330, Athai_63340; acetyl-CoA carboxylase biotin carboxyl carrier protein: Athai_44090; acetyl-CoA/propionyl-CoA/long-chain acyl-CoA carboxylase, biotin carboxylase, biotin carboxyl carrier protein: Athai_06620.
(2) Malonyl-CoA => Malonyl-[acyl-carrier protein]. Malonyl-CoA + Acyl-carrier protein <=> CoA + Malonyl-[acyl-carrier protein] (R01626, EC 2.3.1.39). Catalysed by [acyl-carrier-protein] S-malonyltransferase: Athai_19940.
(3) From the substrate of step 1: Acetyl-CoA => Acetyl-[acyl-carrier protein]. Reaction R01624. No gene is listed for this step.
(4) Acetyl-[acyl-carrier protein] + Malonyl-[acyl-carrier protein] => Acetoacetyl-[acp]. Acetyl-[acyl-carrier protein] + Malonyl-[acyl-carrier protein] <=> Acetoacetyl-[acp] + CO2 + Acyl-carrier protein (R04355, EC 2.3.1.179). Catalysed by 3-oxoacyl-[acyl-carrier-protein] synthase II: Athai_06420, fabF (Athai_19910), Athai_21910.
Alternative to steps 3-4: Acetyl-CoA + Malonyl-[acyl-carrier protein] => Acetoacetyl-[acp]. Acetyl-CoA + Malonyl-[acyl-carrier protein] <=> Acetoacetyl-[acp] + CoA + CO2 (R10707, EC 2.3.1.180). Catalysed by 3-oxoacyl-[acyl-carrier-protein] synthase III: fabH4 (Athai_19930).

Further reactions:
Acetoacetyl-[acp] => (3R)-3-Hydroxybutanoyl-[acyl-carrier protein]. (3R)-3-Hydroxybutanoyl-[acyl-carrier protein] + NADP+ <=> Acetoacetyl-[acp] + NADPH + H+ (R04533, EC 1.1.1.100). Catalysed by 3-oxoacyl-[acyl-carrier protein] reductase: fabG_1 (Athai_00640), Athai_06460, Athai_08820, fabG_3 (Athai_18410), Athai_20310, Athai_22640, Athai_26100, fabG_4 (Athai_26310), fabG_5 (Athai_26730), Athai_29690, Athai_31240, Athai_33960, Athai_39770, Athai_40720, fabG_7 (Athai_40810), Athai_43450, fabG_9 (Athai_45530), Athai_47560, Athai_57750, Athai_61310, Athai_62000.
But-2-enoyl-[acyl-carrier protein] => Butyryl-[acp]. Butyryl-[acp] + NADP+ <=> But-2-enoyl-[acyl-carrier protein] + NADPH + H+ (R04430, EC 1.3.1.104). Catalysed by enoyl-[acyl-carrier protein] reductase III: Athai_27180.
Butyryl-[acp] + Malonyl-[acyl-carrier protein] => 3-Oxohexanoyl-[acp]. Butyryl-[acp] + Malonyl-[acyl-carrier protein] <=> 3-Oxohexanoyl-[acp] + CO2 + Acyl-carrier protein (R04952, EC 2.3.1.179). Catalysed by 3-oxoacyl-[acyl-carrier-protein] synthase II: Athai_06420, fabF, Athai_21910.
3-Oxohexanoyl-[acp] => (3R)-3-Hydroxyhexanoyl-[acyl-carrier protein]. (3R)-3-Hydroxyhexanoyl-[acyl-carrier protein] + NADP+ <=> 3-Oxohexanoyl-[acp] + NADPH + H+ (R04953, EC 1.1.1.100). Catalysed by 3-oxoacyl-[acyl-carrier protein] reductase: fabG_1, Athai_06460, Athai_08820, fabG_3, Athai_20310, Athai_22640, Athai_26100, fabG_4, fabG_5, Athai_29690, Athai_31240, Athai_33960, Athai_39770, Athai_40720, fabG_7, Athai_43450, fabG_9, Athai_47560, Athai_57750, Athai_61310, Athai_62000.
trans-Hex-2-enoyl-[acp] => Hexanoyl-[acp]. Hexanoyl-[acp] + NADP+ <=> trans-Hex-2-enoyl-[acp] + NADPH + H+ (R04956, EC 1.3.1.104). Catalysed by enoyl-[acyl-carrier protein] reductase III: Athai_27180.
Hexanoyl-[acp] + Malonyl-[acyl-carrier protein] => 3-Oxooctanoyl-[acp]. Hexanoyl-[acp] + Malonyl-[acyl-carrier protein] <=> 3-Oxooctanoyl-[acp] + CO2 + Acyl-carrier protein (R04957, EC 2.3.1.179). Catalysed by 3-oxoacyl-[acyl-carrier-protein] synthase II: Athai_06420, fabF, Athai_21910.
3-Oxooctanoyl-[acp] => (3R)-3-Hydroxyoctanoyl-[acyl-carrier protein]. (3R)-3-Hydroxyoctanoyl-[acyl-carrier protein] + NADP+ <=> 3-Oxooctanoyl-[acp] + NADPH + H+ (R04536, EC 1.1.1.100). Catalysed by 3-oxoacyl-[acyl-carrier protein] reductase: fabG_1, Athai_06460, Athai_08820, fabG_3, Athai_20310, Athai_22640, Athai_26100, fabG_4, fabG_5, Athai_29690, Athai_31240, Athai_33960, Athai_39770, Athai_40720, fabG_7, Athai_43450, fabG_9, Athai_47560, Athai_57750, Athai_61310, Athai_62000.
trans-Oct-2-enoyl-[acp] => Octanoyl-[acp]. Octanoyl-[acp] + NADP+ <=> trans-Oct-2-enoyl-[acp] + NADPH + H+ (R04959, EC 1.3.1.104). Catalysed by enoyl-[acyl-carrier protein] reductase III: Athai_27180.
Octanoyl-[acp] + Malonyl-[acyl-carrier protein] => 3-Oxodecanoyl-[acp]. Octanoyl-[acp] + Malonyl-[acyl-carrier protein] <=> 3-Oxodecanoyl-[acp] + CO2 + Acyl-carrier protein (R04960, EC 2.3.1.179). Catalysed by 3-oxoacyl-[acyl-carrier-protein] synthase II: Athai_06420, fabF, Athai_21910.
3-Oxodecanoyl-[acp] => (3R)-3-Hydroxydecanoyl-[acyl-carrier protein]. (3R)-3-Hydroxydecanoyl-[acyl-carrier protein] + NADP+ <=> 3-Oxodecanoyl-[acp] + NADPH (R04534, EC 1.1.1.100). Catalysed by 3-oxoacyl-[acyl-carrier protein] reductase: fabG_1, Athai_06460, Athai_08820, fabG_3, Athai_20310, Athai_22640, Athai_26100, fabG_4, fabG_5, Athai_29690, Athai_31240, Athai_33960, Athai_39770, Athai_40720, fabG_7, Athai_43450, fabG_9, Athai_47560, Athai_57750, Athai_61310, Athai_62000.
trans-Dec-2-enoyl-[acp] => Decanoyl-[acp]. Decanoyl-[acp] + NADP+ <=> trans-Dec-2-enoyl-[acp] + NADPH + H+ (R04962, EC 1.3.1.104). Catalysed by enoyl-[acyl-carrier protein] reductase III: Athai_27180.
Decanoyl-[acp] + Malonyl-[acyl-carrier protein] => 3-Oxododecanoyl-[acp]. Decanoyl-[acp] + Malonyl-[acyl-carrier protein] <=> 3-Oxododecanoyl-[acp] + CO2 + Acyl-carrier protein (R04963, EC 2.3.1.179). Catalysed by 3-oxoacyl-[acyl-carrier-protein] synthase II: Athai_06420, fabF, Athai_21910.
3-Oxododecanoyl-[acp] => (3R)-3-Hydroxydodecanoyl-[acyl-carrier protein]. (3R)-3-Hydroxydodecanoyl-[acyl-carrier protein] + NADP+ <=> 3-Oxododecanoyl-[acp] + NADPH + H+ (R04964, EC 1.1.1.100). Catalysed by 3-oxoacyl-[acyl-carrier protein] reductase: fabG_1, Athai_06460, Athai_08820, fabG_3, Athai_20310, Athai_22640, Athai_26100, fabG_4, fabG_5, Athai_29690, Athai_31240, Athai_33960, Athai_39770, Athai_40720, fabG_7, Athai_43450, fabG_9, Athai_47560, Athai_57750, Athai_61310, Athai_62000.
trans-Dodec-2-enoyl-[acp] => Dodecanoyl-[acyl-carrier protein]. Dodecanoyl-[acyl-carrier protein] + NADP+ <=> trans-Dodec-2-enoyl-[acp] + NADPH + H+ (R04725, EC 1.3.1.104). Catalysed by enoyl-[acyl-carrier protein] reductase III: Athai_27180.
Dodecanoyl-[acyl-carrier protein] + Malonyl-[acyl-carrier protein] => 3-Oxotetradecanoyl-[acp]. Dodecanoyl-[acyl-carrier protein] + Malonyl-[acyl-carrier protein] <=> 3-Oxotetradecanoyl-[acp] + CO2 + Acyl-carrier protein (R04726, EC 2.3.1.179). Catalysed by 3-oxoacyl-[acyl-carrier-protein] synthase II: Athai_06420, fabF, Athai_21910.
3-Oxotetradecanoyl-[acp] => (3R)-3-Hydroxytetradecanoyl-[acyl-carrier protein]. (3R)-3-Hydroxytetradecanoyl-[acyl-carrier protein] + NADP+ <=> 3-Oxotetradecanoyl-[acp] + NADPH + H+ (R04566, EC 1.1.1.100). Catalysed by 3-oxoacyl-[acyl-carrier protein] reductase: fabG_1, Athai_06460, Athai_08820, fabG_3, Athai_20310, Athai_22640, Athai_26100, fabG_4, fabG_5, Athai_29690, Athai_31240, Athai_33960, Athai_39770, Athai_40720, fabG_7, Athai_43450, fabG_9, Athai_47560, Athai_57750, Athai_61310, Athai_62000.
trans-Tetradec-2-enoyl-[acp] => Tetradecanoyl-[acp]. Tetradecanoyl-[acp] + NADP+ <=> trans-Tetradec-2-enoyl-[acp] + NADPH + H+ (R04967, EC 1.3.1.104). Catalysed by enoyl-[acyl-carrier protein] reductase III: Athai_27180.
Tetradecanoyl-[acp] + Malonyl-[acyl-carrier protein] => 3-Oxohexadecanoyl-[acp]. Tetradecanoyl-[acp] + Malonyl-[acyl-carrier protein] <=> 3-Oxohexadecanoyl-[acp] + CO2 + Acyl-carrier protein (R04968, EC 2.3.1.179). Catalysed by 3-oxoacyl-[acyl-carrier-protein] synthase II: Athai_06420, fabF, Athai_21910.
3-Oxohexadecanoyl-[acp] => (3R)-3-Hydroxypalmitoyl-[acyl-carrier protein]. (3R)-3-Hydroxypalmitoyl-[acyl-carrier protein] + NADP+ <=> 3-Oxohexadecanoyl-[acp] + NADPH + H+ (R04543, EC 1.1.1.100). Catalysed by 3-oxoacyl-[acyl-carrier protein] reductase: fabG_1, Athai_06460, Athai_08820, fabG_3, Athai_20310, Athai_22640, Athai_26100, fabG_4, fabG_5, Athai_29690, Athai_31240, Athai_33960, Athai_39770, Athai_40720, fabG_7, Athai_43450, fabG_9, Athai_47560, Athai_57750, Athai_61310, Athai_62000.
trans-Hexadec-2-enoyl-[acp] => Hexadecanoyl-[acp]. Hexadecanoyl-[acp] + NADP+ <=> trans-Hexadec-2-enoyl-[acp] + NADPH + H+ (R04970, EC 1.3.1.104). Catalysed by enoyl-[acyl-carrier protein] reductase III: Athai_27180.
Hexadecanoic acid => Palmitoyl-CoA. ATP + Hexadecanoic acid + CoA <=> AMP + Palmitoyl-CoA + Diphosphate (R01280, EC 6.2.1.3). Catalysed by long-chain-fatty-acid---CoA ligase: fadD_1 (Athai_01840), Athai_06400, Athai_40830, fadD_2 (Athai_41840), fadD15 (Athai_55330).
Hexadecanoyl-[acp] => 3-Oxostearoyl-[acp]. Hexadecanoyl-[acp] + Malonyl-[acyl-carrier protein] <=> 3-Oxostearoyl-[acp] + Acyl-carrier protein + CO2 (R07762, EC 2.3.1.179). Catalysed by 3-oxoacyl-[acyl-carrier-protein] synthase II: Athai_06420, fabF, Athai_21910.
3-Oxostearoyl-[acp] => (3R)-3-Hydroxyoctadecanoyl-[acyl-carrier protein]. 3-Oxostearoyl-[acp] + NADPH + H+ <=> (3R)-3-Hydroxyoctadecanoyl-[acyl-carrier protein] + NADP+ (R07763, EC 1.1.1.100). Catalysed by 3-oxoacyl-[acyl-carrier protein] reductase: fabG_1, Athai_06460, Athai_08820, fabG_3, Athai_20310, Athai_22640, Athai_26100, fabG_4, fabG_5, Athai_29690, Athai_31240, Athai_33960, Athai_39770, Athai_40720, fabG_7, Athai_43450, fabG_9, Athai_47560, Athai_57750, Athai_61310, Athai_62000.
Links Octadecanoyl-[acyl-carrier protein] and Oleoyl-[acyl-carrier protein]. Octadecanoyl-[acyl-carrier protein] + 2 Reduced ferredoxin + Oxygen + 2 H+ <=> Oleoyl-[acyl-carrier protein] + 2 Oxidized ferredoxin + 2 H2O (R03370, EC 1.14.19.2). Catalysed by acyl-[acyl-carrier protein] desaturase: Athai_06450.

Modules complete in this genome:
beta-Oxidation, acyl-CoA synthesis (M00086)
